Flavonoid, isoflavonoid, and polyphenol metabolism in Escherichia coli KTE103
Subsystem of AGORA2 Escherichia coli KTE103, a genome-scale metabolic model of Escherichia coli KTE103, version 2.01. It holds 23 reactions and 20 genes.

1. S-Adenosyl-L-methionine:zymosterol C-methyltransferase (AMZMT)
   S-Adenosyl-L-methionine + zymosterol ⇌ S-Adenosyl-L-homocysteine + Fecosterol + H+  (cytosol)
   Genes: A1WQ_RS06130 or WP_000816232.1

2. S-Adenosyl-L-methionine: Cycloartenol Methyltransferase (CARTNLMT)
   S-Adenosyl-L-methionine + Cycloartenol ⇌ 24-Methylenecycloartanol + S-Adenosyl-L-homocysteine + H+  (cytosol)
   Genes: A1WQ_RS06130 or WP_000816232.1

3. S-Adenosyl-L-methionine:cytochrome-c-L-lysine N6-methyltransferase (CCLYSMT)
   Protein N6,N6-dimethyl-L-lysine + S-Adenosyl-L-methionine ⇌ Protein N6,N6,N6-trimethyl-L-lysine + S-Adenosyl-L-homocysteine  (cytosol)
   Genes: A1WQ_RS09415

4. S-Adenosyl-L-methionine:calmodulin-L-lysine N6-methyltransferase (CLYSMT)
   S-Adenosyl-L-methionine + Calmodulin L-lysine ⇌ S-Adenosyl-L-homocysteine + Calmodulin N6-methyl-L-lysine + H+  (cytosol)
   Genes: A1WQ_RS09415

5. S-adenosyl-L-methionine:16-methoxy-2,3-dihydro-3-hydroxytabersonine N-methyltransferase (MDHHTMT)
   16-Methoxy-2,3-dihydro-3-hydroxytabersonine + S-Adenosyl-L-methionine ⇌ S-Adenosyl-L-homocysteine + Deacetoxyvindoline + H+  (cytosol)
   Genes: WP_000805497.1 or A1WQ_RS20260

6. S-Adenosyl-L-methionine:5,7,4-trihydroxyflavone 4-O-methyltransferase (SMTHFMT)
   S-Adenosyl-L-methionine + Apigenin ⇌ Acacetin + S-Adenosyl-L-homocysteine + H+  (cytosol)
   Genes: A1WQ_RS12535 or WP_000098896.1

7. hydroxycinnamoyl-CoA:anthocyanidin 3,5-diglucoside 5-O-glucoside-6-O-hydroxycinnamoyltransferase (HCCOAHCLT)
   Caffeoyl-CoA + Pelargonidin 3,5-di-beta-D-glucoside ⇌ CoA + H+ + Pelargonidin 3-glucoside 5-caffeoylglucoside  (cytosol)
   Genes: A1WQ_RS01515

8. hydroxycinnamoyl-CoA:anthocyanidin 3,5-diglucoside 5-O-glucoside-6-O-hydroxycinnamoyltransferase (HCCOAHCMLT)
   Caffeoyl-CoA + Delphinidin 3,5-diglucoside ⇌ CoA + Delphinidin 3-glucoside 5-caffoyl-glucoside + H+  (cytosol)
   Genes: A1WQ_RS01515

9. hydroxycinnamoyl-CoA:anthocyanidin 3,5-diglucoside 5-O-glucoside-6-O-hydroxycinnamoyltransferase (HCCOAHCT)
   4-coumaroyl-CoA(4-) + Pelargonidin 3,5-di-beta-D-glucoside ⇌ Pelargonidin 3-O-beta-D-glucoside 5-O-(6-coumaroyl-beta-D-glucoside) + CoA  (cytosol)
   Genes: A1WQ_RS01515

10. hydroxycinnamoyl-CoA:anthocyanidin 3,5-diglucoside 5-O-glucoside-6-O-hydroxycinnamoyltransferase (HCLCOAHCT)
   4-coumaroyl-CoA(4-) + Delphinidin 3,5-diglucoside ⇌ Delphinidin 3-O-beta-D-glucoside 5-O-(6-coumaroyl-beta-D-glucoside) + CoA  (cytosol)
   Genes: A1WQ_RS01515

11. hydroxycinnamoyl-CoA:anthocyanidin 3,5-diglucoside 5-O-glucoside-6-O-hydroxycinnamoyltransferase (HCMLCOAHCLT)
   Caffeoyl-CoA + Cyanin ⇌ Cyanidin 3-glucoside 5-caffeoylglucoside + CoA + H+  (cytosol)
   Genes: A1WQ_RS01515

12. hydroxycinnamoyl-CoA:anthocyanidin 3,5-diglucoside 5-O-glucoside-6-O-hydroxycinnamoyltransferase (HCMLCOAHCT)
   4-coumaroyl-CoA(4-) + Cyanin ⇌ Cyanidin 3-O-beta-D-glucoside 5-O-(6-coumaroyl-beta-D-glucoside) + CoA  (cytosol)
   Genes: A1WQ_RS01515

13. Kievitone-hydrate hydro-lyase (KVTNHHL)
   Kievitone hydrate ⇌ H2O + Kievitone  (cytosol)
   Genes: A1WQ_RS14420

14. 4-Methylumbelliferyl-acetate acylhydrolase (MBFRLAAH)
   4-Methylumbelliferyl acetate + H2O ⇌ Acetate + H+ + Hymecromone  (cytosol)
   Genes: A1WQ_RS18830 or WP_000801850.1

15. Malonyl-CoA:anthranilate N-malonyltransferase (MCOAMT)
   anthranilate + Malonyl-CoA ⇌ CoA + N-Malonylanthranilate  (cytosol)
   Genes: A1WQ_RS20105 or WP_001186650.1

16. (R)-mandelate:NAD+ 2-oxidoreductase (MNDLTOR)
   NAD+ + (R)-Mandelate ⇌ Benzoylformate + H+ + NADH  (cytosol)
   Genes: WP_000799956.1 or A1WQ_RS02985

17. quercetin:oxygen 2,3-oxidoreductase (decyclizing) (QRCTNOR)
   O2 + Quercetin ⇌ 2-Protocatechoylphloroglucinolcarboxylate + carbon monoxide  (cytosol)
   Genes: WP_000639811.1

18. (R)-(+)-Citronellal:NAD+ Oxidoreductase (RCTRNLOR)
   H2O + NAD+ + (R)-(+)-Citronellal ⇌ Citronellate + 2 H+ + NADH  (cytosol)
   Genes: WP_000799956.1 or A1WQ_RS02985

19. (S)-(-)-Citronellal:NAD+ Oxidoreductase (SCTRNLOR)
   H2O + NAD+ + (S)-3,7-Dimethyloct-6-enal ⇌ Citronellate + 2 H+ + NADH  (cytosol)
   Genes: WP_000799956.1 or A1WQ_RS02985

20. thiomorpholine-3-carboxylate:NADP+ 5,6-oxidoreductase (TMCOR)
   NADP+ + Thiomorpholine 3-carboxylate ⇌ 3,4-Dehydrothiomorpholine-3-carboxylate + H+ + NADPH  (cytosol)
   Genes: A1WQ_RS16375 or WP_001028083.1

21. thiomorpholine-3-carboxylate:NAD+ 5,6-oxidoreductase (TMRPNCOR)
   NAD+ + Thiomorpholine 3-carboxylate ⇌ 3,4-Dehydrothiomorpholine-3-carboxylate + H+ + NADH  (cytosol)
   Genes: A1WQ_RS16375 or WP_001028083.1

22. violaxanthin-neoxanthin isomerase (epoxide-opening) (VXNTHNNI)
   Violaxanthin ⇌ Neoxanthin  (cytosol)
   Genes: A1WQ_RS17285 or A1WQ_RS20930

23. violaxanthin-neoxanthin isomerase (epoxide-opening) (VXTHNNXI)
   9-cis-Neoxanthin ⇌ 9-cis-Violaxanthin  (cytosol)
   Genes: A1WQ_RS20930 or A1WQ_RS17285